291112.3 (emmamglass/ProbioticsAndWomensHealth): Glutathione metabolism
Organism: Photorhabdus asymbiotica
12 reactions and 16 genes.
The model file names no subsystems; reactions are grouped by the subsystem or pathway that their identifiers have in BiGG, VMH, KEGG or MetaCyc, so a group may be only a fragment of its pathway.
Gene identifiers with a prefix, such as pay:PAU_00795, appear to be sequence matches in KEGG and can belong to other species.

1. S-adenosylmethioninamine:cadaverine 3-aminopropyltransferase, EC 2.5.1.16
   Cadaverine + S-Adenosylmethioninamine ⇌ Aminopropylcadaverine + H+ + 5-Methylthioadenosine  (cytosol)
   Genes: pay:PAU_00795

2. (5-Glutamyl)-peptide:amino-acid 5-glutamyltransferase, EC 2.3.2.2
   R-S-Glutathione + H2O ⇌ R-S-Cysteinylglycine + L-Glutamate  (cytosol)
   Genes: pay:PAU_03499

3. Gamma-Glutamylcysteine Synthetase, EC 6.3.2.2
   ATP + L-Glutamate + L-Cysteine → gamma-Glutamylcysteine + ADP + Phosphate + H+  (cytosol)
   Genes: pay:PAU_03209

4. Glutathione Synthase, EC 6.3.2.3
   ATP + Glycine + gamma-Glutamylcysteine → ADP + Phosphate + GSH + H+  (cytosol)
   Genes: pay:PAU_03276

5. gamma-L-Glutamyl-L-cysteinyl-glycine:spermidine ligase (ADP-forming), EC 6.3.1.8, 6.3.1.9
   Spermidine + ATP + GSH → Glutathionylspermidine + ADP + Phosphate + H+  (cytosol)
   Genes: hpit:NCTC13334_00926 or hpr:PARA_09880 or zal:AZF00_15680

6. gamma-L-Glutamyl-L-cysteinyl-glycine:spermidine amidase, EC 3.5.1.-, 3.5.1.78
   H2O + Glutathionylspermidine ⇌ GSH + Spermidine  (cytosol)
   Genes: hpit:NCTC13334_00926 or hpr:PARA_09880 or zal:AZF00_15680

7. Glutathione:L-Amino-Acid 5-Glutamyltransferase, EC 2.3.2.2
   L-Amino acid + GSH ⇌ (5-L-Glutamyl)-L-amino acid + Cys-Gly  (cytosol)
   Genes: pay:PAU_03499

8. L-cysteinylglycine dipeptidase, EC 3.4.11.1, 3.4.11.2, 3.4.11.23
   Cys-Gly + H2O ⇌ L-Cysteine + Glycine  (cytosol)
   Genes: pay:PAU_03985 or tid:Thein_1728 or pay:PAU_03221 or pay:PAU_02761 or dsf:UWK_00061 or pay:PAU_01369 or nco:AAW31_09975

9. Cytosol Aminopeptidase, EC 3.4.11.1, 3.4.11.2, 3.4.11.23
   R-S-Cysteinylglycine + H2O ⇌ R-S-Alanine + Glycine  (cytosol)
   Genes: pay:PAU_03985 or tid:Thein_1728 or pay:PAU_03221 or pay:PAU_02761 or dsf:UWK_00061 or pay:PAU_01369 or nco:AAW31_09975

10. Glutathione Gamma-Glutamylaminopeptidase, EC 2.3.2.2, 3.4.19.13
   H2O + GSH ⇌ L-Glutamate + Cys-Gly  (cytosol)
   Genes: pay:PAU_03499

11. Glutathione Reductase (Nadph), EC 1.6.4.2, 1.8.1.7
   Oxidized glutathione + NADPH + H+ ⇌ NADP + 2 GSH  (cytosol)
   Genes: pay:PAU_00291

12. Isocitrate Dehydrogenase (Nadp+), EC 1.1.1.42
   NADP + Isocitrate → NADPH + CO2 + 2-Oxoglutarate  (cytosol)
   Genes: pay:PAU_01740

Genes: hpit:NCTC13334_00926, hpr:PARA_09880, zal:AZF00_15680, pay:PAU_00795, pay:PAU_03985, tid:Thein_1728, pay:PAU_03221, pay:PAU_02761, dsf:UWK_00061, pay:PAU_01369, nco:AAW31_09975, pay:PAU_03209, pay:PAU_03499, pay:PAU_00291, pay:PAU_01740, pay:PAU_03276